Pathway: Nitrogen cycle - Methylomonas sp. UP202
KEGG pathway meup01310
Organism: Methylomonas sp. UP202 (Prokaryotes > Bacteria > other Gammaproteobacteria > Methylomonas)
Derived from the reference map by orthology, which does not show that the pathway is active here.
Only part of this genome's gene assignments is listed here.
Class: Pathway map

## Reactions
- Nitrogen => Ammonia. 16 ATP + Nitrogen + 8 Reduced ferredoxin + 8 H+ + 16 H2O <=> 16 Orthophosphate + 16 ADP + 8 Oxidized ferredoxin + 2 Ammonia + Hydrogen (R05185, EC 1.18.6.1). Catalysed by nitrogenase molybdenum-iron protein alpha chain: nifD (QC632_04335); nitrogenase iron protein NifH: nifH (QC632_04330); nitrogenase molybdenum-iron protein beta chain: nifK (QC632_04340).
- Ammonia => Hydroxylamine. Ammonia + Oxygen + Ubiquinol <=> Hydroxylamine + H2O + Ubiquinone (R00148, EC 1.14.99.39). Catalysed by methane/ammonia monooxygenase subunit B: amoB (QC632_01805), amoB (QC632_09920); methane/ammonia monooxygenase subunit C: amoC (QC632_01795), amoC (QC632_09925).
- Nitrite => Ammonia. Ammonia + 3 NAD+ + 2 H2O <=> Nitrite + 3 NADH + 3 H+ (R00787, EC 1.7.1.15, 1.7.1.4). Catalysed by nitrite reductase (NADH) large subunit: nirB (QC632_06610); nitrite reductase (NADH) small subunit: nirD (QC632_06615); nitrite reductase [NAD(P)H] large subunit: QC632_15830.

## Modules complete in this genome
- Nitrogen fixation, nitrogen => ammonia (M00175)
